One subsystem of Arnold2014_fum2_Cntl_Loopless_100220 (HAHerrmann/FluxSamplingCol0Fum2), a genome-scale metabolic model of Arabidopsis thaliana: 6 reactions and 13 genes.

1. Ser O-acetyltransferase, EC 2.3.1.30
   Acetyl-Coenzyme A + Serine => CoA + O-Acetyl-L-serine  (cytosol)
   Genes: 6*(SERAT2;1 or ATSERAT3;1 or SERAT2;2 or SERAT3;2 or SERAT1;1)

2. Cys synthase, EC 2.5.1.47
   Hydrogen sulfide + O-Acetyl-L-serine => H+, proton + Acetate + Cysteine  (cytosol)
   Genes: 2*(OASA1 or OASA2)

3. Ser O-acetyltransferase, EC 2.3.1.30
   Acetyl-Coenzyme A + Serine => O-Acetyl-L-serine + CoA  (chloroplast)
   Genes: 6*(SERAT2;1 or SERAT2;2)

4. Cys synthase, EC 2.5.1.47
   Hydrogen sulfide + O-Acetyl-L-serine => H+, proton + Acetate + Cysteine  (chloroplast)
   Genes: 2*(CYSC1 or CS26 or OASA1 or OASB)

5. Ser O-acetyltransferase, EC 2.3.1.30
   Serine + Acetyl-Coenzyme A => O-Acetyl-L-serine + CoA  (mitochondrion)
   Genes: 6*(SERAT2;1 or SERAT2;2)

6. Cys synthase, EC 2.5.1.47
   O-Acetyl-L-serine + Hydrogen sulfide => H+, proton + Acetate + Cysteine  (mitochondrion)
   Genes: 2*(CYSC1 or CS26 or OASB or CYSD2)

Subsystem: cysteine synthesis